Beta-alanine metabolism in Acinetobacter calcoaceticus TG19593
Subsystem of AGORA2 Acinetobacter calcoaceticus TG19593, a genome-scale metabolic model of Acinetobacter calcoaceticus TG19593, version 2.01. It holds 11 reactions and 22 genes.

1. 1, 3-Diaminopropane:Oxygen Oxidoreductase (Deaminating) (13DAMPPOX)
   trimethylenediaminium + H2O + O2 => beta-Aminopropion aldehyde + Hydrogen peroxide + Ammonium  (cytosol)
   Genes: DY143_RS17725 [WP_044425777.1]

2. Beta-Aminopropion Aldehyde:NAD+ Oxidoreductase (BAMPPALDOX)
   beta-Aminopropion aldehyde + H2O + NAD+ => beta-alanine + 2 H+ + NADH  (cytosol)
   Genes: WP_017391892.1 or B791_RS0115025 or B791_RS0113275 or WP_017392118.1 or B791_RS0110995 or WP_017391721.1 or B791_RS0111845 or B791_RS0111160 or WP_017391293.1

3. B-alanine-pyruvate aminotransferase (APATr), EC 2.6.1.18
   beta-alanine + Pyruvate <=> L-alanine + 3-oxopropanoate  (cytosol)
   Genes: B791_RS0104590

4. 2,2-iminodipropanoate:NAD+ oxidoreductase (L-alanine-forming) (22IDPOR)
   Alanopine + H2O + NAD+ <=> L-alanine + H+ + NADH + Pyruvate  (cytosol)
   Genes: WP_004643512.1

5. 2,3-diaminopropanoate ammonia-lyase (23DAPAL)
   2,3-diaminopropionate + H2O <=> 2 Ammonium + Pyruvate  (cytosol)
   Genes: WP_017392501.1

6. N-(D-1-carboxyethyl)-beta-alanine:NAD+ oxidoreductase(beta-alanine-forming) (CEBALAOR)
   beta-Alanopine + H2O + NAD+ <=> beta-alanine + H+ + NADH + Pyruvate  (cytosol)
   Genes: B791_RS0108585

7. 3-Hydroxyisobutyryl-Coenzyme A Hydrolase (3HPCOAHYD), EC 3.1.2.4
   3-hydroxypropanoyl-CoA(4-) + H2O => 3-hydroxypropionate + CoA + H+  (cytosol)
   Genes: B791_RS0102930 or B791_RS0110635

8. Aminobutyraldehyde Dehydrogenase (ABUTD), EC 1.2.1.-, 1.2.1.19, 1.2.1.3
   4-Aminobutanal + H2O + NAD+ => 4-Aminobutanoate + 2 H+ + NADH  (cytosol)
   Genes: (B791_RS0111845 or B791_RS0111160 or WP_017391293.1 or B791_RS0110995 or WP_017392118.1 or WP_017391721.1 or WP_017391892.1 or B791_RS0115025 or B791_RS0113275) or B791_RS0111205 or (asd [WP_004641000.1] or B791_RS0108735)

9. 4-Aminobutyraldehyde:nad[c]+ oxidoreductase (ABUTR), EC 1.2.1.3
   4-Aminobutanal + H2O + NADP+ <=> 4-Aminobutanoate + 2 H+ + NADPH  (cytosol)
   Genes: WP_017391721.1 or WP_017392118.1 or B791_RS0110995 or B791_RS0113275 or WP_017391892.1 or B791_RS0115025 or WP_017391293.1 or B791_RS0111160 or B791_RS0111845

10. Aspartate 1-Decarboxylase (ASP1DC), EC 4.1.1.11, 4.1.1.15
   L-aspartate + H+ => beta-alanine + CO2  (cytosol)
   Genes: 1221295.3.3210.peg

11. beta-Alanyl-CoA cmmonia-lyase (BACOAAL)
   beta-Alanyl-CoA <=> H+ + Ammonium + acryloyl-CoA(4-)  (cytosol)
   Genes: WP_017387747.1 or B791_RS0107290

Genes: DY143_RS17725, WP_004643512.1, WP_017392501.1, B791_RS0102930, B791_RS0110635, B791_RS0111845, B791_RS0111160, WP_017391293.1, B791_RS0110995, WP_017392118.1, WP_017391721.1, WP_017391892.1, B791_RS0115025, B791_RS0113275, B791_RS0111205, asd, B791_RS0108735, B791_RS0104590, 1221295.3.3210.peg, WP_017387747.1, B791_RS0107290, B791_RS0108585